AGORA2 Helicobacter pylori 35A: Cholesterol metabolism
Organism: Helicobacter pylori 35A
4 reactions and 3 genes.
Reactions are grouped by the subsystem they have in other AGORA2 strains.

reaction | equation | compartment | EC | gene rule | PMID
Dimethylallyltranstransferase | Dimethylallyl diphosphate + Isopentenyl diphosphate => Geranyl diphosphate + Diphosphate | cytoplasm | 2.5.1.1 | unknown gene and HMPREF4655_RS05625 and unknown genes | -
Geranyltranstransferase | Geranyl diphosphate + Isopentenyl diphosphate => Farnesyl diphosphate + Diphosphate | cytoplasm | 2.5.1.10 | (unknown gene and HMPREF4655_RS05625 and unknown genes or HMPREF4655_RS05625 | -
Farnesyltranstransferase (Trans, Trans, Cis-Geranylgeranyl Diphosphate-Generating) | Farnesyl diphosphate + Isopentenyl diphosphate => Diphosphate + trans,trans,cis-Geranylgeranyl diphosphate | cytoplasm | 2.5.1.- | HMPREF4655_RS06910 | -
Squalene epoxidase (nad[c]) | proton + Nicotinamide adenine dinucleotide - reduced + O2 + squalene => (S)-2,3-epoxysqualene + Water + Nicotinamide adenine dinucleotide | cytoplasm | - | sodB [WP_000494623.1] | -

Genes: HMPREF4655_RS05625, HMPREF4655_RS06910, sodB